ModelinRefCondition_pppg9 (SystemsBioinformatics/cbmpy): Galactolipids metabolism
Organism: an organism or community that the file does not name
23 reactions.
The model file names no subsystems; reactions are grouped by the subsystem or pathway that their identifiers have in BiGG, VMH, KEGG or MetaCyc, so a group may be only a fragment of its pathway.

1. Phosphatidate phosphatase (n-C18_3)
   H2O + 1,2-dioctadec-6-9-12-trienoyl-sn-glycerol 3-phosphate => Phosphate + 1,2-Diacyl-sn-glycerol (dioctadec-6-9-12-trienoyl, n-C18_3)  (cytosol)

2. UDPgalactose_1,2-diacylglycerol 3-beta-D-galactosyltransferase (n-C18_3)
   UDPgalactose + 1,2-Diacyl-sn-glycerol (dioctadec-6-9-12-trienoyl, n-C18_3) => H+ + UDP + 1,2-Diacyl-3-beta-D-galactosyl-sn-glycerol (n-C18_3)  (cytosol)

3. digalactosyldiacylglycerol synthase (n-C18_3)
   UDPgalactose + 1,2-Diacyl-3-beta-D-galactosyl-sn-glycerol (n-C18_3) => UDP + Digalactosyl-diacylglycerol(n-C18_3)  (cytosol)

4. Phosphatidate phosphatase (n-C18_1)
   H2O + 1,2-dioctadec-9-enoyl-sn-glycerol 3-phosphate => Phosphate + 1,2-Diacyl-sn-glycerol (dioctadec-9-enoyl, n-C18_1)  (cytosol)

5. UDPgalactose_1,2-diacylglycerol 3-beta-D-galactosyltransferase (n-C18_1)
   UDPgalactose + 1,2-Diacyl-sn-glycerol (dioctadec-9-enoyl, n-C18_1) => H+ + UDP + 1,2-Diacyl-3-beta-D-galactosyl-sn-glycerol (n-C18_1)  (cytosol)

6. digalactosyldiacylglycerol synthase (n-C18_1)
   UDPgalactose + 1,2-Diacyl-3-beta-D-galactosyl-sn-glycerol (n-C18_1) => UDP + Digalactosyl-diacylglycerol(n-C18_1)  (cytosol)

7. Phosphatidate phosphatase (n-C18_4)
   H2O + 1,2-dioctadec-6-9-12-15-tetraenoyl-sn-glycerol 3-phosphate => Phosphate + 1,2-Diacyl-sn-glycerol (dioctadec-6-9-12-15-tetraenoyl, n-C18_4)  (cytosol)

8. UDPgalactose_1,2-diacylglycerol 3-beta-D-galactosyltransferase (n-C18_4)
   UDPgalactose + 1,2-Diacyl-sn-glycerol (dioctadec-6-9-12-15-tetraenoyl, n-C18_4) => H+ + UDP + 1,2-Diacyl-3-beta-D-galactosyl-sn-glycerol (n-C18_4)  (cytosol)

9. digalactosyldiacylglycerol synthase (n-C18_4)
   UDPgalactose + 1,2-Diacyl-3-beta-D-galactosyl-sn-glycerol (n-C18_4) => UDP + Digalactosyl-diacylglycerol(n-C18_4)  (cytosol)

10. Phosphatidate phosphatase (n-C18_2)
   H2O + 1,2-dioctadec-9-12-dienoyl-sn-glycerol 3-phosphate => Phosphate + 1,2-Diacyl-sn-glycerol (dioctadec-9-12-dienoyl, n-C18_2)  (cytosol)

11. UDPgalactose_1,2-diacylglycerol 3-beta-D-galactosyltransferase (n-C18_2)
   UDPgalactose + 1,2-Diacyl-sn-glycerol (dioctadec-9-12-dienoyl, n-C18_2) => H+ + UDP + 1,2-Diacyl-3-beta-D-galactosyl-sn-glycerol (n-C18_2)  (cytosol)

12. digalactosyldiacylglycerol synthase (n-C18_2)
   UDPgalactose + 1,2-Diacyl-3-beta-D-galactosyl-sn-glycerol (n-C18_2) => UDP + Digalactosyl-diacylglycerol(n-C18_2)  (cytosol)

13. UDPgalactose_1,2-diacylglycerol 3-beta-D-galactosyltransferase (n-C16_0)
   UDPgalactose + 1,2-Diacyl-sn-glycerol (dihexadecanoyl, n-C16_0) => H+ + 1,2-Diacyl-3-beta-D-galactosyl-sn-glycerol (n-C16) + UDP  (cytosol)

14. digalactosyldiacylglycerol synthase (n-C16_0)
   UDPgalactose + 1,2-Diacyl-3-beta-D-galactosyl-sn-glycerol (n-C16) => Digalactosyl-diacylglycerol(n-C16) + UDP  (cytosol)

15. UDPgalactose_1,2-diacylglycerol 3-beta-D-galactosyltransferase (n-C16_1)
   UDPgalactose + 1,2-Diacyl-sn-glycerol (dihexadec-9-enoyl, n-C16_1) => H+ + UDP + 1,2-Diacyl-3-beta-D-galactosyl-sn-glycerol (n-C16_1)  (cytosol)

16. digalactosyldiacylglycerol synthase (n-C16_1)
   UDPgalactose + 1,2-Diacyl-3-beta-D-galactosyl-sn-glycerol (n-C16_1) => UDP + Digalactosyl-diacylglycerol(n-C16_1)  (cytosol)

17. UDPgalactose_1,2-diacylglycerol 3-beta-D-galactosyltransferase (n-C18_1)
   UDPgalactose + 1,2-Diacyl-sn-glycerol (dioctadec-11-enoyl, n-C18_1) => H+ + UDP + 1,2-Diacyl-3-beta-D-galactosyl-sn-glycerol (n-C18_1)  (cytosol)

18. digalactosyldiacylglycerol synthase (n-C18_1)
   UDPgalactose + 1,2-Diacyl-3-beta-D-galactosyl-sn-glycerol (n-C18_1) => UDP + Digalactosyl-diacylglycerol(n-C18_1)  (cytosol)

19. UDPgalactose_1,2-diacylglycerol 3-beta-D-galactosyltransferase (n-C18_0)
   UDPgalactose + 1,2-Diacyl-sn-glycerol (dioctadecanoyl, n-C18_0) => H+ + UDP + 1,2-Diacyl-3-beta-D-galactosyl-sn-glycerol (n-C18_0)  (cytosol)

20. digalactosyldiacylglycerol synthase (n-C18_0)
   UDPgalactose + 1,2-Diacyl-3-beta-D-galactosyl-sn-glycerol (n-C18_0) => UDP + Digalactosyl-diacylglycerol(n-C18_0)  (cytosol)

21. Phosphatidate phosphatase (n-C18_3)
   H2O + 1,2-dioctadec-9-12-15-trienoyl-sn-glycerol 3-phosphate => Phosphate + 1,2-Diacyl-sn-glycerol (dioctadec-9-12-15-trienoyl, n-C18_3)  (cytosol)

22. UDPgalactose_1,2-diacylglycerol 3-beta-D-galactosyltransferase (n-C18_3)
   UDPgalactose + 1,2-Diacyl-sn-glycerol (dioctadec-9-12-15-trienoyl, n-C18_3) => H+ + UDP + 1,2-Diacyl-3-beta-D-galactosyl-sn-glycerol (n-C18_3)  (cytosol)

23. digalactosyldiacylglycerol synthase (n-C18_3)
   UDPgalactose + 1,2-Diacyl-3-beta-D-galactosyl-sn-glycerol (n-C18_3) => UDP + Digalactosyl-diacylglycerol(n-C18_3)  (cytosol)